Vitamin B12 metabolism in Rothia mucilaginosa DY 18
Subsystem of AGORA2 Rothia mucilaginosa DY 18, a genome-scale metabolic model of Rothia mucilaginosa DY 18, version 2.01. It holds 8 reactions and 4 genes.

1. Cobinamide adenyltransferase, EC 2.5.1.17
   ATP + Cobinamide + H+ ⇌ Adenosyl cobinamide + triphosphate(5-)  (cytosol)

2. Adenosyl cobinamide kinase, EC 2.7.1.156
   Adenosyl cobinamide + ATP → Adenosyl cobinamide phosphate + ADP + H+  (cytosol)

3. Adenosyl cobinamide phosphate guanyltransferase, EC 2.7.1.156
   Adenosyl cobinamide phosphate + GTP + H+ → Adenosine-GDP-cobinamide + Diphosphate  (cytosol)

4. Adenosylcobalamin 5-phosphate synthase, EC 3.1.3.73
   Adenosine-GDP-cobinamide + N1-(alpha-D-ribosyl)-5,6-dimethylbenzimidazole → Adenosylcobalamin + GMP + H+  (cytosol)

5. alpha-ribazole 5-phosphate phosphatase, EC 3.1.3.-
   N1-(5-Phospho-alpha-D-ribosyl)-5,6-dimethylbenzimidazole + H2O → phosphate + N1-(alpha-D-ribosyl)-5,6-dimethylbenzimidazole  (cytosol)

6. S adenosyl L methionine uroporphyrinogen III C methyltransferase
   S-Adenosyl-L-methionine + Uroporphyrinogen III ⇌ S-Adenosyl-L-homocysteine + H+ + Precorrin 1  (cytosol)
   Genes: g.2950.peg.1362 or g.2950.peg.1118

7. S adenosyl L methionine precorrin 1 C methyltransferase
   S-Adenosyl-L-methionine + Precorrin 1 ⇌ S-Adenosyl-L-homocysteine + dihydrosirohydrochlorin  (cytosol)
   Genes: g.2950.peg.1118 or g.2950.peg.1362

8. sirohydrochlorin dehydrogenase (NAD), EC 1.3.1.76, 2.1.1.107
   dihydrosirohydrochlorin + NAD+ → H+ + NADH + sirohydrochlorin  (cytosol)
   Genes: 680646.3.543_2.peg or 680646.3.764_2.peg

Genes: g.2950.peg.1118, g.2950.peg.1362, 680646.3.543_2.peg, 680646.3.764_2.peg